1965551.0 (lanl/friendlyNets): Valine, leucine and isoleucine biosynthesis
Organism: Faecalibacterium sp. An122
10 reactions and 8 genes.
The model file names no subsystems; reactions are grouped by the subsystem or pathway that their identifiers have in BiGG, VMH, KEGG or MetaCyc, so a group may be only a fragment of its pathway.

1. acetyl-CoA:3-methyl-2-oxobutanoate C-acetyltransferase (thioester-hydrolysing, carboxymethyl-forming) (rxn00902_c0), EC 2.3.3.13, 4.1.3.12
   H2O + Acetyl-CoA + 3-Methyl-2-oxobutanoate -> 2-Isopropylmalate + CoA + H+  (cytosol)
   Genes: WP_087384928.1

2. 2-Isopropylmalate hydro-lyase (rxn02789_c0), EC 4.2.1.33
   2-Isopropylmalate <-> H2O + 2-Isopropylmaleate  (cytosol)
   Genes: WP_087364020.1 or WP_087246465.1 or (WP_087246465.1 and WP_087364020.1)

3. 3-Isopropylmalate hydro-lyase (rxn02811_c0), EC 4.2.1.33
   3-Isopropylmalate <-> 2-Isopropylmaleate + H2O  (cytosol)
   Genes: WP_087364020.1 or WP_087246465.1 or (WP_087246465.1 and WP_087364020.1)

4. (R)-2,3-Dihydroxy-3-methylpentanoate:NADP+ oxidoreductase (isomerizing) (rxn03435_c0), EC 1.1.1.86
   2,3-Dihydroxy-3-methylvalerate + NADP <-> (R)-3-Hydroxy-3-methyl-2-oxopentanoate + NADPH + H+  (cytosol)
   Genes: WP_087247581.1

5. 3-Isopropylmalate:NAD+ oxidoreductase (rxn03062_c0), EC 1.1.1.85
   NAD + 3-Isopropylmalate <-> 2-isopropyl-3-oxosuccinate + NADH + H+  (cytosol)
   Genes: WP_087246466.1

6. 2-Oxo-4-methyl-3-carboxypentanoate decarboxylation (rxn01208_c0)
   H+ + 2-isopropyl-3-oxosuccinate -> CO2 + 4MOP  (cytosol)

7. (R)-2,3-Dihydroxy-3-methylpentanoate hydro-lyase (rxn03437_c0), EC 4.2.1.9
   2,3-Dihydroxy-3-methylvalerate -> H2O + 3MOP  (cytosol)
   Genes: WP_204246541.1

8. (2R,3S)-3-methylmalate:NAD+ oxidoreductase (rxn00735_c0), EC 1.1.1.85
   NADH + CO2 + 2-Oxobutyrate <-> D-erythro-3-Methylmalate + NAD  (cytosol)
   Genes: WP_087246466.1

9. (R)-2,3-Dihydroxy-3-methylbutanoate:NADP+ oxidoreductase (isomerizing) (rxn03068_c0), EC 1.1.1.86
   NADP + 2,3-Dihydroxy-isovalerate <-> 2-Oxo-3-hydroxyisovalerate + NADPH + H+  (cytosol)
   Genes: WP_087247581.1

10. pyruvate:2-oxobutanoate acetaldehydetransferase (decarboxylating) (rxn08043_c0), EC 2.2.1.6
   Pyruvate + H+ + 2-Oxobutyrate -> 2-Aceto-2-hydroxybutanoate + CO2  (cytosol)
   Genes: WP_087384783.1 or WP_087247583.1

Genes: WP_087384928.1, WP_087247581.1, WP_087364020.1, WP_087246465.1, WP_087246466.1, WP_204246541.1, WP_087384783.1, WP_087247583.1